One subsystem of AGORA2 Salmonella enterica subsp enterica serovar Agona str 10 A 05, a genome-scale metabolic model of Salmonella enterica subsp enterica serovar Agona str 10 A 05, version 2.01: 8 reactions and 9 genes.

- alpha-L-Fucoside + H2O <=> L-fucose + alcohol in the cytosol. alpha-L-fucoside fucohydrolase, encoded by WP_000024783.1.
- CMP-N-acetyl-beta-neuraminate(2-) + alpha-N-acetylneuraminosyl-(2->3)-beta-D-galactosyl-(1->4)-beta-D-glucosylceramide(1-) <=> CMP + GD3 + H+ in the cytosol. CMP-N-acetylneuraminate:alpha-N-acetylneuraminyl-2,3-beta-D-galactoside alpha-2,8-N-acetylneuraminyltransferase, encoded by WP_000348074.1 or SA10_RS10740.
- alpha-N-Acetylneuraminyl-2,3-beta-D-galactosyl-R + CMP-N-acetyl-beta-neuraminate(2-) <=> alpha-N-Acetylneuraminyl-2,8-alpha-N-acetylneuraminyl-2,3-beta-D- galactosyl-R + CMP + H+ in the cytosol. CMP-N-acetylneuraminate:alpha-N-acetylneuraminyl-2,3-beta-D-galactoside alpha-2,8-N-acetylneuraminyltransferase, encoded by SA10_RS10740 or WP_000348074.1.
- N-acetylneuraminate + GT1b <=> GQ1 + H2O in the cytosol. Acylneuraminyl hydrolase, encoded by WP_000871527.1 or SA10_RS13440.
- N-acetylneuraminate + D-galactosyl-N-acylsphingosine + H+ <=> N-Acetylneuraminyl-Galactosylceramide + H2O in the cytosol. Acylneuraminyl hydrolase, encoded by SA10_RS13440 or WP_000871527.1.
- D-galactopyranose 1-phosphate + H2O <=> L-Galactose + phosphate in the cytosol. beta-L-galactose-1-phosphate phosphohydrolase, encoded by WP_000830109.1.
- Dolichyl phosphate D-mannose, human liver homolog + 10 H2O <=> dolichyl phosphate(2-) + 10 H+ + 10 D-Mannose in the cytosol. Dolichyl-beta-D-mannosyl-phosphate dolichylphosphohydrolase, encoded by WP_000595626.1.
- D-Galactosyl-1,4-beta-D-glucosyl-R + UDP-D-galactose(2-) <=> D-Galactosyl-1,3-beta-D-galactosyl-1,4-beta-D-glucosyl-R + H+ + UDP in the cytosol. UDP-alpha-D-galactose:D-galactosyl-(1->4)-beta-D-glucosyl-R 3-beta-galactosyltransferase, encoded by SA10_RS26370 or WP_000741214.1.

Genes: WP_000024783.1, WP_000348074.1, SA10_RS10740, WP_000871527.1, SA10_RS13440, WP_000830109.1, WP_000595626.1, SA10_RS26370, WP_000741214.1

Subsystem: N-glycan degradation